Path2Models BMID000000141806: Propanoate metabolism
Organism: Parachlamydia acanthamoebae (strain UV7)
11 reactions and 13 genes.
The model assigns no subsystems; reactions are grouped by the KEGG pathway of their KEGG reaction, so a group may be only a fragment of its pathway. Arrows are two-way because the pipeline did not curate directions.

1. Acetyl-CoA:acetyl-CoA C-acetyltransferase (MNXR341_i), EC 2.3.1.16, 2.3.1.9
   CoA + acetoacetyl-CoA(4-) ⇌ 2 acetyl-CoA(4-)  (intracellular)
   Genes: PUV_22440
   KEGG R00238

2. Acetyl-CoA:carbon-dioxide ligase (ADP-forming) (MNXR358_i), EC 6.4.1.2
   H(+) + malonyl-CoA(5-) + ADP + phosphate ⇌ acetyl-CoA(4-) + ATP + bicarbonate  (intracellular)
   Genes: PUV_04790 or PUV_13210 or PUV_19450 or PUV_19460
   KEGG R00742

3. Propionyladenylate:CoA propionyltransferase (MNXR5630_i), EC 6.2.1.1, 6.2.1.17
   H(+) + AMP + propionyl-CoA(4-) ⇌ CoA + propanoyl-AMP(1-)  (intracellular)
   Genes: PUV_14580
   KEGG R00926

4. ATP:propanoate adenylyltransferase (MNXR5887_i), EC 2.8.3.1, 6.2.1.1, 6.2.1.17
   H(+) + ATP + propionate ⇌ diphosphate(3-) + propanoyl-AMP(1-)  (intracellular)
   Genes: PUV_14580
   KEGG R01354

5. ATP:propanoate phosphotransferase (MNXR4375_i), EC 2.7.2.1, 2.7.2.15
   ATP + propionate ⇌ propanoyl phosphate + ADP  (intracellular)
   Genes: PUV_20340
   KEGG R01353

6. propanoyl-CoA:oxaloacetate C-propanoyltransferase (thioester-hydrolysing, 1-carboxyethyl-forming) (MNXR3444_i), EC 2.3.3.5, 4.1.3.31
   H2O + oxaloacetate + propionyl-CoA(4-) ⇌ H(+) + (2R,3S)-2-methylcitrate + CoA  (intracellular)
   Genes: PUV_22480
   KEGG R00931

7. 2-Hydroxybutane-1,2,3-tricarboxylate hydro-lyase (MNXR3440_i), EC 4.2.1.79
   (2R,3S)-2-methylcitrate ⇌ (Z)-but-2-ene-1,2,3-tricarboxylate + H2O  (intracellular)
   Genes: PUV_22490
   KEGG R04424

8. 3-Hydroxypropionyl-CoA hydro-lyase (MNXR4458_i), EC 4.2.1.116, 4.2.1.17
   H2O + acryloyl-CoA(4-) ⇌ 3-hydroxypropanoyl-CoA(4-)  (intracellular)
   Genes: PUV_07640
   KEGG R03045

9. Succinate:CoA ligase (ADP-forming) (MNXR4958_i), EC 6.2.1.4, 6.2.1.5
   ADP + phosphate + succinyl-CoA(5-) ⇌ CoA + succinate(2-) + ATP  (intracellular)
   Genes: PUV_24830 or PUV_24840
   KEGG R00405

10. (2S,3R)-3-hydroxybutane-1,2,3-tricarboxylate pyruvate-lyase (succinate-forming) (MNXR3442_i), EC 4.1.3.30
   pyruvate + succinate(2-) ⇌ (2S,3R)-3-hydroxybutane-1,2,3-tricarboxylate  (intracellular)
   Genes: PUV_22470
   KEGG R00409

11. Succinate:CoA ligase (GDP-forming) (MNXR55927_i), EC 6.2.1.4
   H(+) + CoA + succinate(2-) + GTP ⇌ GDP(2-) + phosphate + succinyl-CoA(5-)  (intracellular)
   Genes: PUV_24830 or PUV_24840
   KEGG R00432